# Fatty acid metabolism - Geobacillus sp. Y4.1MC1
KEGG pathway gmc01212
Organism: Geobacillus sp. Y4.1MC1 (Prokaryotes > Bacteria > Bacilli > Geobacillus)
The steps and any description are KEGG's general ones. This genome's genes are matched to them by orthology.
Only part of this genome's gene assignments is listed here.
Class: Pathway map

## Fatty acid biosynthesis, elongation (module M00083, complete in this genome)
1) Acetyl-[acyl-carrier protein] + Malonyl-[acyl-carrier protein] => Acetoacetyl-[acp]. Acetyl-[acyl-carrier protein] + Malonyl-[acyl-carrier protein] <=> Acetoacetyl-[acp] + CO2 + Acyl-carrier protein (R04355, EC 2.3.1.179). Catalysed by 3-oxoacyl-[acyl-carrier-protein] synthase II: GY4MC1_3044.
2) Acetoacetyl-[acp] => (3R)-3-Hydroxybutanoyl-[acyl-carrier protein]. (3R)-3-Hydroxybutanoyl-[acyl-carrier protein] + NADP+ <=> Acetoacetyl-[acp] + NADPH + H+ (R04533, EC 1.1.1.100). Catalysed by 3-oxoacyl-[acyl-carrier protein] reductase: GY4MC1_0816, GY4MC1_1790, GY4MC1_2617, GY4MC1_2719, GY4MC1_2872.
3) (3R)-3-Hydroxybutanoyl-[acyl-carrier protein] => But-2-enoyl-[acyl-carrier protein]. (3R)-3-Hydroxybutanoyl-[acyl-carrier protein] <=> But-2-enoyl-[acyl-carrier protein] + H2O (R04428, EC 4.2.1.59). Catalysed by 3-hydroxyacyl-[acyl-carrier-protein] dehydratase: GY4MC1_3667.
4) But-2-enoyl-[acyl-carrier protein] => Butyryl-[acp]. Butyryl-[acp] + NAD+ <=> But-2-enoyl-[acyl-carrier protein] + NADH + H+ (R04429, EC 1.3.1.9). Catalysed by enoyl-[acyl-carrier protein] reductase I: GY4MC1_3015; enoyl-[acyl-carrier protein] reductase II: GY4MC1_1497. Alternatively: Butyryl-[acp] + NADP+ <=> But-2-enoyl-[acyl-carrier protein] + NADPH + H+ (R04430, EC 1.3.1.10, 1.3.1.104). Catalysed by enoyl-[acyl-carrier protein] reductase I: GY4MC1_3015; enoyl-[acyl-carrier protein] reductase III: GY4MC1_3310.
5) Butyryl-[acp] + Malonyl-[acyl-carrier protein] => 3-Oxohexanoyl-[acp]. Butyryl-[acp] + Malonyl-[acyl-carrier protein] <=> 3-Oxohexanoyl-[acp] + CO2 + Acyl-carrier protein (R04952, EC 2.3.1.179). Catalysed by 3-oxoacyl-[acyl-carrier-protein] synthase II: GY4MC1_3044.
6) 3-Oxohexanoyl-[acp] => (3R)-3-Hydroxyhexanoyl-[acyl-carrier protein]. (3R)-3-Hydroxyhexanoyl-[acyl-carrier protein] + NADP+ <=> 3-Oxohexanoyl-[acp] + NADPH + H+ (R04953, EC 1.1.1.100). Catalysed by 3-oxoacyl-[acyl-carrier protein] reductase: GY4MC1_0816, GY4MC1_1790, GY4MC1_2617, GY4MC1_2719, GY4MC1_2872.
7) (3R)-3-Hydroxyhexanoyl-[acyl-carrier protein] => trans-Hex-2-enoyl-[acp]. (3R)-3-Hydroxyhexanoyl-[acyl-carrier protein] <=> trans-Hex-2-enoyl-[acp] + H2O (R04954, EC 4.2.1.59). Catalysed by 3-hydroxyacyl-[acyl-carrier-protein] dehydratase: GY4MC1_3667.
8) trans-Hex-2-enoyl-[acp] => Hexanoyl-[acp]. Hexanoyl-[acp] + NAD+ <=> trans-Hex-2-enoyl-[acp] + NADH + H+ (R04955, EC 1.3.1.9). Catalysed by enoyl-[acyl-carrier protein] reductase I: GY4MC1_3015; enoyl-[acyl-carrier protein] reductase II: GY4MC1_1497. Alternatively: Hexanoyl-[acp] + NADP+ <=> trans-Hex-2-enoyl-[acp] + NADPH + H+ (R04956, EC 1.3.1.10, 1.3.1.104). Catalysed by enoyl-[acyl-carrier protein] reductase I: GY4MC1_3015; enoyl-[acyl-carrier protein] reductase III: GY4MC1_3310.
9) Hexanoyl-[acp] + Malonyl-[acyl-carrier protein] => 3-Oxooctanoyl-[acp]. Hexanoyl-[acp] + Malonyl-[acyl-carrier protein] <=> 3-Oxooctanoyl-[acp] + CO2 + Acyl-carrier protein (R04957, EC 2.3.1.179). Catalysed by 3-oxoacyl-[acyl-carrier-protein] synthase II: GY4MC1_3044.
10) 3-Oxooctanoyl-[acp] => (3R)-3-Hydroxyoctanoyl-[acyl-carrier protein]. (3R)-3-Hydroxyoctanoyl-[acyl-carrier protein] + NADP+ <=> 3-Oxooctanoyl-[acp] + NADPH + H+ (R04536, EC 1.1.1.100). Catalysed by 3-oxoacyl-[acyl-carrier protein] reductase: GY4MC1_0816, GY4MC1_1790, GY4MC1_2617, GY4MC1_2719, GY4MC1_2872.
11) (3R)-3-Hydroxyoctanoyl-[acyl-carrier protein] => trans-Oct-2-enoyl-[acp]. (3R)-3-Hydroxyoctanoyl-[acyl-carrier protein] <=> trans-Oct-2-enoyl-[acp] + H2O (R04537, EC 4.2.1.59). Catalysed by 3-hydroxyacyl-[acyl-carrier-protein] dehydratase: GY4MC1_3667.
12) trans-Oct-2-enoyl-[acp] => Octanoyl-[acp]. Octanoyl-[acp] + NAD+ <=> trans-Oct-2-enoyl-[acp] + NADH + H+ (R04958, EC 1.3.1.9). Catalysed by enoyl-[acyl-carrier protein] reductase I: GY4MC1_3015; enoyl-[acyl-carrier protein] reductase II: GY4MC1_1497. Alternatively: Octanoyl-[acp] + NADP+ <=> trans-Oct-2-enoyl-[acp] + NADPH + H+ (R04959, EC 1.3.1.10, 1.3.1.104). Catalysed by enoyl-[acyl-carrier protein] reductase I: GY4MC1_3015; enoyl-[acyl-carrier protein] reductase III: GY4MC1_3310.
13) Octanoyl-[acp] + Malonyl-[acyl-carrier protein] => 3-Oxodecanoyl-[acp]. Octanoyl-[acp] + Malonyl-[acyl-carrier protein] <=> 3-Oxodecanoyl-[acp] + CO2 + Acyl-carrier protein (R04960, EC 2.3.1.179). Catalysed by 3-oxoacyl-[acyl-carrier-protein] synthase II: GY4MC1_3044.
14) 3-Oxodecanoyl-[acp] => (3R)-3-Hydroxydecanoyl-[acyl-carrier protein]. (3R)-3-Hydroxydecanoyl-[acyl-carrier protein] + NADP+ <=> 3-Oxodecanoyl-[acp] + NADPH (R04534, EC 1.1.1.100). Catalysed by 3-oxoacyl-[acyl-carrier protein] reductase: GY4MC1_0816, GY4MC1_1790, GY4MC1_2617, GY4MC1_2719, GY4MC1_2872.
15) (3R)-3-Hydroxydecanoyl-[acyl-carrier protein] => trans-Dec-2-enoyl-[acp]. (3R)-3-Hydroxydecanoyl-[acyl-carrier protein] <=> trans-Dec-2-enoyl-[acp] + H2O (R04535, EC 4.2.1.59). Catalysed by 3-hydroxyacyl-[acyl-carrier-protein] dehydratase: GY4MC1_3667.
16) trans-Dec-2-enoyl-[acp] => Decanoyl-[acp]. Decanoyl-[acp] + NAD+ <=> trans-Dec-2-enoyl-[acp] + NADH + H+ (R04961, EC 1.3.1.9). Catalysed by enoyl-[acyl-carrier protein] reductase I: GY4MC1_3015; enoyl-[acyl-carrier protein] reductase II: GY4MC1_1497. Alternatively: Decanoyl-[acp] + NADP+ <=> trans-Dec-2-enoyl-[acp] + NADPH + H+ (R04962, EC 1.3.1.10, 1.3.1.104). Catalysed by enoyl-[acyl-carrier protein] reductase I: GY4MC1_3015; enoyl-[acyl-carrier protein] reductase III: GY4MC1_3310.
17) Decanoyl-[acp] + Malonyl-[acyl-carrier protein] => 3-Oxododecanoyl-[acp]. Decanoyl-[acp] + Malonyl-[acyl-carrier protein] <=> 3-Oxododecanoyl-[acp] + CO2 + Acyl-carrier protein (R04963, EC 2.3.1.179). Catalysed by 3-oxoacyl-[acyl-carrier-protein] synthase II: GY4MC1_3044.
18) 3-Oxododecanoyl-[acp] => (3R)-3-Hydroxydodecanoyl-[acyl-carrier protein]. (3R)-3-Hydroxydodecanoyl-[acyl-carrier protein] + NADP+ <=> 3-Oxododecanoyl-[acp] + NADPH + H+ (R04964, EC 1.1.1.100). Catalysed by 3-oxoacyl-[acyl-carrier protein] reductase: GY4MC1_0816, GY4MC1_1790, GY4MC1_2617, GY4MC1_2719, GY4MC1_2872.
19) (3R)-3-Hydroxydodecanoyl-[acyl-carrier protein] => trans-Dodec-2-enoyl-[acp]. (3R)-3-Hydroxydodecanoyl-[acyl-carrier protein] <=> trans-Dodec-2-enoyl-[acp] + H2O (R04965, EC 4.2.1.59). Catalysed by 3-hydroxyacyl-[acyl-carrier-protein] dehydratase: GY4MC1_3667.
20) trans-Dodec-2-enoyl-[acp] => Dodecanoyl-[acyl-carrier protein]. Dodecanoyl-[acyl-carrier protein] + NAD+ <=> trans-Dodec-2-enoyl-[acp] + NADH + H+ (R04724, EC 1.3.1.9). Catalysed by enoyl-[acyl-carrier protein] reductase I: GY4MC1_3015; enoyl-[acyl-carrier protein] reductase II: GY4MC1_1497. Alternatively: Dodecanoyl-[acyl-carrier protein] + NADP+ <=> trans-Dodec-2-enoyl-[acp] + NADPH + H+ (R04725, EC 1.3.1.10, 1.3.1.104). Catalysed by enoyl-[acyl-carrier protein] reductase I: GY4MC1_3015; enoyl-[acyl-carrier protein] reductase III: GY4MC1_3310.
21) Dodecanoyl-[acyl-carrier protein] + Malonyl-[acyl-carrier protein] => 3-Oxotetradecanoyl-[acp]. Dodecanoyl-[acyl-carrier protein] + Malonyl-[acyl-carrier protein] <=> 3-Oxotetradecanoyl-[acp] + CO2 + Acyl-carrier protein (R04726, EC 2.3.1.179). Catalysed by 3-oxoacyl-[acyl-carrier-protein] synthase II: GY4MC1_3044.
22) 3-Oxotetradecanoyl-[acp] => (3R)-3-Hydroxytetradecanoyl-[acyl-carrier protein]. (3R)-3-Hydroxytetradecanoyl-[acyl-carrier protein] + NADP+ <=> 3-Oxotetradecanoyl-[acp] + NADPH + H+ (R04566, EC 1.1.1.100). Catalysed by 3-oxoacyl-[acyl-carrier protein] reductase: GY4MC1_0816, GY4MC1_1790, GY4MC1_2617, GY4MC1_2719, GY4MC1_2872.
23) (3R)-3-Hydroxytetradecanoyl-[acyl-carrier protein] => trans-Tetradec-2-enoyl-[acp]. (3R)-3-Hydroxytetradecanoyl-[acyl-carrier protein] <=> trans-Tetradec-2-enoyl-[acp] + H2O (R04568, EC 4.2.1.59). Catalysed by 3-hydroxyacyl-[acyl-carrier-protein] dehydratase: GY4MC1_3667.
24) trans-Tetradec-2-enoyl-[acp] => Tetradecanoyl-[acp]. Tetradecanoyl-[acp] + NAD+ <=> trans-Tetradec-2-enoyl-[acp] + NADH + H+ (R04966, EC 1.3.1.9). Catalysed by enoyl-[acyl-carrier protein] reductase I: GY4MC1_3015; enoyl-[acyl-carrier protein] reductase II: GY4MC1_1497. Alternatively: Tetradecanoyl-[acp] + NADP+ <=> trans-Tetradec-2-enoyl-[acp] + NADPH + H+ (R04967, EC 1.3.1.10, 1.3.1.104). Catalysed by enoyl-[acyl-carrier protein] reductase I: GY4MC1_3015; enoyl-[acyl-carrier protein] reductase III: GY4MC1_3310.
25) Tetradecanoyl-[acp] + Malonyl-[acyl-carrier protein] => 3-Oxohexadecanoyl-[acp]. Tetradecanoyl-[acp] + Malonyl-[acyl-carrier protein] <=> 3-Oxohexadecanoyl-[acp] + CO2 + Acyl-carrier protein (R04968, EC 2.3.1.179). Catalysed by 3-oxoacyl-[acyl-carrier-protein] synthase II: GY4MC1_3044.
26) 3-Oxohexadecanoyl-[acp] => (3R)-3-Hydroxypalmitoyl-[acyl-carrier protein]. (3R)-3-Hydroxypalmitoyl-[acyl-carrier protein] + NADP+ <=> 3-Oxohexadecanoyl-[acp] + NADPH + H+ (R04543, EC 1.1.1.100). Catalysed by 3-oxoacyl-[acyl-carrier protein] reductase: GY4MC1_0816, GY4MC1_1790, GY4MC1_2617, GY4MC1_2719, GY4MC1_2872.
27) (3R)-3-Hydroxypalmitoyl-[acyl-carrier protein] => trans-Hexadec-2-enoyl-[acp]. (3R)-3-Hydroxypalmitoyl-[acyl-carrier protein] <=> trans-Hexadec-2-enoyl-[acp] + H2O (R04544, EC 4.2.1.59). Catalysed by 3-hydroxyacyl-[acyl-carrier-protein] dehydratase: GY4MC1_3667.
28) trans-Hexadec-2-enoyl-[acp] => Hexadecanoyl-[acp]. Hexadecanoyl-[acp] + NAD+ <=> trans-Hexadec-2-enoyl-[acp] + NADH + H+ (R04969, EC 1.3.1.9). Catalysed by enoyl-[acyl-carrier protein] reductase I: GY4MC1_3015; enoyl-[acyl-carrier protein] reductase II: GY4MC1_1497. Alternatively: Hexadecanoyl-[acp] + NADP+ <=> trans-Hexadec-2-enoyl-[acp] + NADPH + H+ (R04970, EC 1.3.1.10, 1.3.1.104). Catalysed by enoyl-[acyl-carrier protein] reductase I: GY4MC1_3015; enoyl-[acyl-carrier protein] reductase III: GY4MC1_3310.

## beta-Oxidation (module M00087, complete in this genome)
1) Palmitoyl-CoA => trans-Hexadec-2-enoyl-CoA. Palmitoyl-CoA + FAD <=> trans-Hexadec-2-enoyl-CoA + FADH2 (R01279, EC 1.3.8.7). Catalysed by acyl-CoA dehydrogenase: GY4MC1_2557, GY4MC1_2869.
2) trans-Hexadec-2-enoyl-CoA <=> (S)-3-Hydroxyhexadecanoyl-CoA. (S)-3-Hydroxyhexadecanoyl-CoA <=> trans-Hexadec-2-enoyl-CoA + H2O (R04738, EC 4.2.1.17). Catalysed by enoyl-CoA hydratase: GY4MC1_1489; enoyl-CoA hydratase: GY4MC1_0879.
3) (S)-3-Hydroxyhexadecanoyl-CoA <=> 3-Oxopalmitoyl-CoA. (S)-3-Hydroxyhexadecanoyl-CoA + NAD+ <=> 3-Oxopalmitoyl-CoA + NADH + H+ (R04737, EC 1.1.1.35). Catalysed by 3-hydroxyacyl-CoA dehydrogenase: GY4MC1_0494.
4) 3-Oxopalmitoyl-CoA <=> Tetradecanoyl-CoA + Acetyl-CoA. Tetradecanoyl-CoA + Acetyl-CoA <=> CoA + 3-Oxopalmitoyl-CoA (R03991, EC 2.3.1.16). Catalysed by acetyl-CoA acyltransferase: GY4MC1_0495, GY4MC1_2553.
5) Tetradecanoyl-CoA => trans-Tetradec-2-enoyl-CoA. Tetradecanoyl-CoA + FAD <=> trans-Tetradec-2-enoyl-CoA + FADH2 (R03990, EC 1.3.8.7). Catalysed by acyl-CoA dehydrogenase: GY4MC1_2557, GY4MC1_2869.
6) trans-Tetradec-2-enoyl-CoA <=> (S)-3-Hydroxytetradecanoyl-CoA. (S)-3-Hydroxytetradecanoyl-CoA <=> trans-Tetradec-2-enoyl-CoA + H2O (R04740, EC 4.2.1.17). Catalysed by enoyl-CoA hydratase: GY4MC1_1489; enoyl-CoA hydratase: GY4MC1_0879.
7) (S)-3-Hydroxytetradecanoyl-CoA <=> 3-Oxotetradecanoyl-CoA. (S)-3-Hydroxytetradecanoyl-CoA + NAD+ <=> 3-Oxotetradecanoyl-CoA + NADH (R04739, EC 1.1.1.35). Catalysed by 3-hydroxyacyl-CoA dehydrogenase: GY4MC1_0494.
8) 3-Oxotetradecanoyl-CoA <=> Lauroyl-CoA + Acetyl-CoA. Lauroyl-CoA + Acetyl-CoA <=> CoA + 3-Oxotetradecanoyl-CoA (R03858, EC 2.3.1.16). Catalysed by acetyl-CoA acyltransferase: GY4MC1_0495, GY4MC1_2553.
9) Lauroyl-CoA => 2-trans-Dodecenoyl-CoA. Lauroyl-CoA + FAD <=> 2-trans-Dodecenoyl-CoA + FADH2 (R03857, EC 1.3.8.7). Catalysed by acyl-CoA dehydrogenase: GY4MC1_2557, GY4MC1_2869.
10) 2-trans-Dodecenoyl-CoA <=> (S)-3-Hydroxydodecanoyl-CoA. (S)-3-Hydroxydodecanoyl-CoA <=> 2-trans-Dodecenoyl-CoA + H2O (R04170, EC 4.2.1.17). Catalysed by enoyl-CoA hydratase: GY4MC1_1489; enoyl-CoA hydratase: GY4MC1_0879.
11) (S)-3-Hydroxydodecanoyl-CoA <=> 3-Oxododecanoyl-CoA. (S)-3-Hydroxydodecanoyl-CoA + NAD+ <=> 3-Oxododecanoyl-CoA + NADH + H+ (R04741, EC 1.1.1.35). Catalysed by 3-hydroxyacyl-CoA dehydrogenase: GY4MC1_0494.
12) 3-Oxododecanoyl-CoA <=> Decanoyl-CoA + Acetyl-CoA. Decanoyl-CoA + Acetyl-CoA <=> CoA + 3-Oxododecanoyl-CoA (R04742, EC 2.3.1.16). Catalysed by acetyl-CoA acyltransferase: GY4MC1_0495, GY4MC1_2553.
13) Decanoyl-CoA => trans-Dec-2-enoyl-CoA. Decanoyl-CoA + FAD <=> trans-Dec-2-enoyl-CoA + FADH2 (R04754, EC 1.3.8.7). Catalysed by acyl-CoA dehydrogenase: GY4MC1_2557, GY4MC1_2869.
14) trans-Dec-2-enoyl-CoA <=> (S)-Hydroxydecanoyl-CoA. (S)-Hydroxydecanoyl-CoA <=> trans-Dec-2-enoyl-CoA + H2O (R04744, EC 4.2.1.17). Catalysed by enoyl-CoA hydratase: GY4MC1_1489; enoyl-CoA hydratase: GY4MC1_0879.
15) (S)-Hydroxydecanoyl-CoA <=> 3-Oxodecanoyl-CoA. (S)-Hydroxydecanoyl-CoA + NAD+ <=> 3-Oxodecanoyl-CoA + NADH + H+ (R04743, EC 1.1.1.35). Catalysed by 3-hydroxyacyl-CoA dehydrogenase: GY4MC1_0494.
16) 3-Oxodecanoyl-CoA <=> Octanoyl-CoA + Acetyl-CoA. Octanoyl-CoA + Acetyl-CoA <=> CoA + 3-Oxodecanoyl-CoA (R03778, EC 2.3.1.16). Catalysed by acetyl-CoA acyltransferase: GY4MC1_0495, GY4MC1_2553.
17) Octanoyl-CoA => trans-Oct-2-enoyl-CoA. Octanoyl-CoA + FAD <=> trans-Oct-2-enoyl-CoA + FADH2 (R03777, EC 1.3.8.7). Catalysed by acyl-CoA dehydrogenase: GY4MC1_2557, GY4MC1_2869.
18) trans-Oct-2-enoyl-CoA <=> (S)-3-Hydroxyoctanoyl-CoA. (S)-3-Hydroxyoctanoyl-CoA <=> trans-Oct-2-enoyl-CoA + H2O (R04746, EC 4.2.1.17). Catalysed by enoyl-CoA hydratase: GY4MC1_1489; enoyl-CoA hydratase: GY4MC1_0879.
19) (S)-3-Hydroxyoctanoyl-CoA <=> 3-Oxooctanoyl-CoA. (S)-3-Hydroxyoctanoyl-CoA + NAD+ <=> 3-Oxooctanoyl-CoA + NADH + H+ (R04745, EC 1.1.1.35). Catalysed by 3-hydroxyacyl-CoA dehydrogenase: GY4MC1_0494.
20) 3-Oxooctanoyl-CoA <=> Hexanoyl-CoA + Acetyl-CoA. Hexanoyl-CoA + Acetyl-CoA <=> CoA + 3-Oxooctanoyl-CoA (R04747, EC 2.3.1.16). Catalysed by acetyl-CoA acyltransferase: GY4MC1_0495, GY4MC1_2553.
21) Hexanoyl-CoA => trans-Hex-2-enoyl-CoA. Hexanoyl-CoA + FAD <=> trans-Hex-2-enoyl-CoA + FADH2 (R04751, EC 1.3.8.1, 1.3.8.7). Catalysed by butyryl-CoA dehydrogenase: GY4MC1_3736; acyl-CoA dehydrogenase: GY4MC1_2557, GY4MC1_2869.
22) trans-Hex-2-enoyl-CoA <=> (S)-Hydroxyhexanoyl-CoA. (S)-Hydroxyhexanoyl-CoA <=> trans-Hex-2-enoyl-CoA + H2O (R04749, EC 4.2.1.17). Catalysed by enoyl-CoA hydratase: GY4MC1_1489.
23) (S)-Hydroxyhexanoyl-CoA <=> 3-Oxohexanoyl-CoA. (S)-Hydroxyhexanoyl-CoA + NAD+ <=> 3-Oxohexanoyl-CoA + NADH + H+ (R04748, EC 1.1.1.35). Catalysed by 3-hydroxyacyl-CoA dehydrogenase: GY4MC1_0494.
24) 3-Oxohexanoyl-CoA <=> Butanoyl-CoA + Acetyl-CoA. Acetyl-CoA + Butanoyl-CoA <=> CoA + 3-Oxohexanoyl-CoA (R01177, EC 2.3.1.16, 2.3.1.9). Catalysed by acetyl-CoA C-acetyltransferase: GY4MC1_2258, GY4MC1_3739; acetyl-CoA acyltransferase: GY4MC1_0495, GY4MC1_2553.
25) Butanoyl-CoA <=> Crotonoyl-CoA. Butanoyl-CoA + FAD <=> FADH2 + Crotonoyl-CoA (R01175, EC 1.3.8.1, 1.3.8.7). Catalysed by butyryl-CoA dehydrogenase: GY4MC1_3736; acyl-CoA dehydrogenase: GY4MC1_2557, GY4MC1_2869.
26) Crotonoyl-CoA <=> (S)-3-Hydroxybutanoyl-CoA. (S)-3-Hydroxybutanoyl-CoA <=> Crotonoyl-CoA + H2O (R03026, EC 4.2.1.17). Catalysed by enoyl-CoA hydratase: GY4MC1_1489; enoyl-CoA hydratase: GY4MC1_0879.
27) (S)-3-Hydroxybutanoyl-CoA <=> Acetoacetyl-CoA. (S)-3-Hydroxybutanoyl-CoA + NAD+ <=> Acetoacetyl-CoA + NADH + H+ (R01975, EC 1.1.1.35). Catalysed by 3-hydroxyacyl-CoA dehydrogenase: GY4MC1_0494.
28) Acetoacetyl-CoA <=> Acetyl-CoA. 2 Acetyl-CoA <=> CoA + Acetoacetyl-CoA (R00238, EC 2.3.1.16, 2.3.1.9). Catalysed by acetyl-CoA C-acetyltransferase: GY4MC1_2258, GY4MC1_3739; acetyl-CoA acyltransferase: GY4MC1_0495, GY4MC1_2553.

## Fatty acid biosynthesis, initiation (module M00082, complete in this genome)
1) Acetyl-CoA => Malonyl-CoA. ATP + Acetyl-CoA + HCO3- <=> ADP + Orthophosphate + Malonyl-CoA (R00742, EC 6.4.1.2). Catalysed by acetyl-CoA carboxylase, biotin carboxylase subunit: GY4MC1_1170, GY4MC1_1700; acetyl-CoA carboxylase carboxyl transferase subunit alpha: GY4MC1_0827; acetyl-CoA carboxylase carboxyl transferase subunit beta: GY4MC1_0826; acetyl-CoA carboxylase biotin carboxyl carrier protein: GY4MC1_1169, GY4MC1_1701.
2) Malonyl-CoA => Malonyl-[acyl-carrier protein]. Malonyl-CoA + Acyl-carrier protein <=> CoA + Malonyl-[acyl-carrier protein] (R01626, EC 2.3.1.39). Catalysed by [acyl-carrier-protein] S-malonyltransferase: GY4MC1_2720.
3) From the substrate of step 1: Acetyl-CoA => Acetyl-[acyl-carrier protein]. Reaction R01624.
4) Acetyl-[acyl-carrier protein] + Malonyl-[acyl-carrier protein] => Acetoacetyl-[acp]. Reaction R04355 (GY4MC1_3044), as in step 1 of module M00083.
Alternative to steps 3-4: Acetyl-CoA + Malonyl-[acyl-carrier protein] => Acetoacetyl-[acp]. Acetyl-CoA + Malonyl-[acyl-carrier protein] <=> Acetoacetyl-[acp] + CoA + CO2 (R10707, EC 2.3.1.180). Catalysed by 3-oxoacyl-[acyl-carrier-protein] synthase III: GY4MC1_3045.

## Further reactions
Hexadecanoic acid => Palmitoyl-CoA. ATP + Hexadecanoic acid + CoA <=> AMP + Palmitoyl-CoA + Diphosphate (R01280, EC 6.2.1.3). Catalysed by long-chain-fatty-acid---CoA ligase: GY4MC1_0877, GY4MC1_3141.
Hexadecanoyl-[acp] => 3-Oxostearoyl-[acp]. Hexadecanoyl-[acp] + Malonyl-[acyl-carrier protein] <=> 3-Oxostearoyl-[acp] + Acyl-carrier protein + CO2 (R07762, EC 2.3.1.179). Catalysed by 3-oxoacyl-[acyl-carrier-protein] synthase II: GY4MC1_3044.
3-Oxostearoyl-[acp] => (3R)-3-Hydroxyoctadecanoyl-[acyl-carrier protein]. 3-Oxostearoyl-[acp] + NADPH + H+ <=> (3R)-3-Hydroxyoctadecanoyl-[acyl-carrier protein] + NADP+ (R07763, EC 1.1.1.100). Catalysed by 3-oxoacyl-[acyl-carrier protein] reductase: GY4MC1_0816, GY4MC1_1790, GY4MC1_2617, GY4MC1_2719, GY4MC1_2872.
(3R)-3-Hydroxyoctadecanoyl-[acyl-carrier protein] => (2E)-Octadecenoyl-[acp]. (3R)-3-Hydroxyoctadecanoyl-[acyl-carrier protein] <=> (2E)-Octadecenoyl-[acp] + H2O (R07764, EC 2.3.1.-, 4.2.1.-). Catalysed by 3-hydroxyacyl-[acyl-carrier-protein] dehydratase: GY4MC1_3667.
(2E)-Octadecenoyl-[acp] => Octadecanoyl-[acyl-carrier protein]. (2E)-Octadecenoyl-[acp] + NADH + H+ <=> Octadecanoyl-[acyl-carrier protein] + NAD+ (R07765, EC 1.3.1.9). Catalysed by enoyl-[acyl-carrier protein] reductase I: GY4MC1_3015; enoyl-[acyl-carrier protein] reductase II: GY4MC1_1497.

## Modules complete in this genome
beta-Oxidation, acyl-CoA synthesis (M00086)
Fatty acid biosynthesis, initiation (M00082)
Fatty acid biosynthesis, elongation (M00083)
beta-Oxidation (M00087)

## Related pathways
Citrate cycle (TCA cycle)
